AGORA2 Blautia nov ERR2221265: Thiamine metabolism
Organism: Blautia nov ERR2221265
9 reactions and 12 genes.

reaction | equation | compartment | EC | gene rule | PMID
4-amino-5-hydroxymethyl-2-methylpyrimidine synthetase | 5-amino-1-(5-phospho-D-ribosyl)imidazole + H2O → 4-Amino-5-hydroxymethyl-2-methylpyrimidine + glycolaldehyde + 0.5 O2 + phosphate | cytosol | - | ERR2221265.contigs.RAST.CDS.1966 | -
hydroxymethylpyrimidine kinase (ATP) | 4-Amino-5-hydroxymethyl-2-methylpyrimidine + ATP → 4-Amino-2-methyl-5-phosphomethylpyrimidine + ADP + H+ | cytosol | 2.7.1.49 | ERR2221265.contigs.RAST.CDS.1965 | -
phosphomethylpyrimidine kinase | 4-Amino-2-methyl-5-phosphomethylpyrimidine + ATP → 2-Methyl-4-amino-5-hydroxymethylpyrimidine diphosphate + ADP | cytosol | 2.7.4.7 | ERR2221265.contigs.RAST.CDS.1965 | -
thiamine-phosphate diphosphorylase | 2-Methyl-4-amino-5-hydroxymethylpyrimidine diphosphate + 4-Methyl-5-(2-phosphoethyl)-thiazole + H+ → Diphosphate + Thiamin monophosphate | cytosol | 2.5.1.3 | ERR2221265.contigs.RAST.CDS.1964 | -
thiamine-phosphate kinase | ATP + Thiamin monophosphate → ADP + Thiamine diphosphate | cytosol | 2.7.4.16 | ERR2221265.contigs.RAST.CDS.2445 | -
4-amino-2-methyl-5-phosphomethylpyrimidine synthetase | 5-amino-1-(5-phospho-D-ribosyl)imidazole + H2O + NAD+ → 4-Amino-2-methyl-5-phosphomethylpyrimidine + 2 Formate + 3 H+ + NADH | cytosol | - | - | -
hydroxyethylthiazole kinase | 4-Methyl-5-(2-hydroxyethyl)-thiazole + ATP → 4-Methyl-5-(2-phosphoethyl)-thiazole + ADP + H+ | cytosol | 2.7.1.50 | ERR2221265.contigs.RAST.CDS.1963 | -
thiazole phosphate synthesis | ATP + L-cysteine + 1-deoxy-D-xylulose 5-phosphate + L-tyrosine → 4-Hydroxy-benzyl alcohol + 4-Methyl-5-(2-phosphoethyl)-thiazole + L-alanine + AMP + CO2 + H2O + H+ + Diphosphate | cytosol | - | unknown gene and (ERR2221265.contigs.RAST.CDS.142 or ERR2221265.contigs.RAST.CDS.1555 or ERR2221265.contigs.RAST.CDS.2127) and ERR2221265.contigs.RAST.CDS.1949 and ERR2221265.contigs.RAST.CDS.1556 and unknown gene and ERR2221265.contigs.RAST.CDS.2778 | -
Thiamin Pyrophosphokinase (Ec 2.7.6.2) | ATP + Thiamin → AMP + H+ + Thiamine diphosphate | cytosol | 2.7.6.2 | ERR2221265.contigs.RAST.CDS.1950 | -